# Cardiolipin Biosynthesis CL(18:1(9Z)/22:6(4Z,7Z,10Z,13Z,16Z,19Z)/20:3(11Z,14Z,17Z)/18:0) (SMP0293876)

Organism: Mus musculus
Category: Metabolite Pathway / Metabolic

## Description
Cardiolipin (CL) is an important component of the inner mitochondrial membrane where it constitutes about 20% of the total lipid composition. It is essential for the optimal function of numerous enzymes that are involved in mitochondrial energy metabolism (Wikipedia). Cardiolipin biosynthesis occurs mainly in the mitochondria, but there also exists an alternative synthesis route for CDP-diacylglycerol that takes place in the endoplasmic reticulum. This second route may supplement this pathway. All membrane-localized enzymes are coloured dark green in the image. First, dihydroxyacetone phosphate (or glycerone phosphate) from glycolysis is used by the cytosolic enzyme glycerol-3-phosphate dehydrogenase [NAD(+)] to synthesize sn-glycerol 3-phosphate. Second, the mitochondrial outer membrane enzyme glycerol-3-phosphate acyltransferase esterifies an acyl-group to the sn-1 position of sn-glycerol 3-phosphate to form 1-acyl-sn-glycerol 3-phosphate (lysophosphatidic acid or LPA). Third, the enzyme 1-acyl-sn-glycerol-3-phosphate acyltransferase converts LPA into phosphatidic acid (PA or 1,2-diacyl-sn-glycerol 3-phosphate) by esterifying an acyl-group to the sn-2 position of the glycerol backbone. PA is then transferred to the inner mitochondrial membrane to continue cardiolipin synthesis. Fourth, magnesium-dependent phosphatidate cytidylyltransferase catalyzes the conversion of PA into CDP-diacylglycerol. Fifth, CDP-diacylglycerol--glycerol-3-phosphate 3-phosphatidyltransferase synthesizes phosphatidylglycerophosphate (PGP). Sixth, phosphatidylglycerophosphatase and protein-tyrosine phosphatase dephosphorylates PGP to form phosphatidylglycerol (PG). Last, cardiolipin synthase catalyzes the synthesis of cardiolipin by transferring a phosphatidyl group from a second CDP-diacylglycerol to PG. It requires a divalent metal cation cofactor.

## Reactions among these elements
1. Dihydroxyacetone phosphate + NADH => Glycerol 3-phosphate + NAD; catalysed by Glycerol-3-phosphate dehydrogenase [NAD(+)], cytoplasmic (Gpd1)
2. Oleoyl-CoA + Glycerol 3-phosphate => Coenzyme A + LysoPA(18:1(9Z)/0:0); catalysed by Glycerol-3-phosphate acyltransferase (Gpam), glycerol-3-phosphate acyltransferase
3. LysoPA(18:1(9Z)/0:0) + Docosahexaenoyl-CoA => PA(18:1(9Z)/22:6(4Z,7Z,10Z,13Z,16Z,19Z)) + Coenzyme A; catalysed by 1-Acyl-sn-glycerol-3-phosphate acyltransferase epsilon (Agpat5)
4. Cytidine triphosphate + PA(18:1(9Z)/22:6(4Z,7Z,10Z,13Z,16Z,19Z)) => Pyrophosphate + CDP-DG(18:1(9Z)/22:6(4Z,7Z,10Z,13Z,16Z,19Z)); catalysed by Phosphatidate cytidylyltransferase 2 (Cds2)
5. CDP-DG(18:1(9Z)/22:6(4Z,7Z,10Z,13Z,16Z,19Z)) + Glycerol 3-phosphate => PGP(18:1(9Z)/22:6(4Z,7Z,10Z,13Z,16Z,19Z)) + Cytidine monophosphate; catalysed by CDP-diacylglycerol--glycerol-3-phosphate 3-phosphatidyltransferase, mitochondrial (Pgs1)

## Proteins
Glycerol-3-phosphate dehydrogenase [NAD(+)], cytoplasmic (Gpd1, P13707); Glycerol-3-phosphate dehydrogenase [NAD(+)], cytoplasmic (Gpd1, Q5DTS5); 1-Acyl-sn-glycerol-3-phosphate acyltransferase epsilon (Agpat5, Q9D1E8); 1-acyl-sn-glycerol-3-phosphate acyltransferase epsilon (Agpat5, Q8CGN6); Phosphatidate cytidylyltransferase 2 (Cds2, Q99L43); Phosphatidate cytidylyltransferase 2 (Cds2, Q6NSU1); CDP-diacylglycerol--glycerol-3-phosphate 3-phosphatidyltransferase, mitochondrial (Pgs1, Q8BHF7); CDP-diacylglycerol--glycerol-3-phosphate 3-phosphatidyltransferase, mitochondrial (Pgs1, Q8R4R7); Phosphatidylglycerophosphatase and protein-tyrosine phosphatase 1 (Ptpmt1, Q66GT5); Phosphatidylglycerophosphatase and protein-tyrosine phosphatase 1 (Ptpmt1, Q9D622); Glycerol-3-phosphate acyltransferase; Cardiolipin synthase

## Genes in the diagram
Gpam, Crls1

## Metabolites
CDP-DG(18:1(9Z)/22:6(4Z,7Z,10Z,13Z,16Z,19Z)); Coenzyme A; Cytidine monophosphate; Cytidine triphosphate; Dihydroxyacetone phosphate; Docosahexaenoyl-CoA; Glycerol 3-phosphate; Hydrogen Ion; LysoPA(18:1(9Z)/0:0); NAD; NADH; Oleoyl-CoA; PA(18:1(9Z)/22:6(4Z,7Z,10Z,13Z,16Z,19Z)); PG(16:0/16:0); PGP(18:1(9Z)/22:6(4Z,7Z,10Z,13Z,16Z,19Z)); Phosphate; Pyrophosphate; Water

## References
PMID 3027100, PMID 3755721, PMID 3015943, PMID 1721057, PMID 16682971, PMID 16141072